One subsystem of model_spneumoniaeR6 (BioSystemsUM/biomeneco), a genome-scale metabolic model of an organism or community that the file does not name: 5 reactions and 4 genes.

1. D-Ribulose5-phosphate=>L-3,4-Dihydroxybutan-2-one4-phosphate+Formate, EC 4.1.99.12
   D-Ribulose 5-phosphate => Formate + L-3,4-Dihydroxybutan-2-one 4-phosphate  (inlasmic)
   Genes: ribA
   KEGG R07281

2. 5-Amino-6-(1-D-ribitylamino)uracil+L-3,4-Dihydroxybutan-2-one4-phosphate=>6,7-Dimethyl-8-(D-ribityl)lumazine+2H2O+Orthophosphate, EC 2.5.1.78
   L-3,4-Dihydroxybutan-2-one 4-phosphate + 5-Amino-6-(1-D-ribitylamino)uracil => 2 H2O + 6,7-Dimethyl-8-(D-ribityl)lumazine + Orthophosphate  (inlasmic)
   Genes: ribH
   KEGG R04457

3. 26,7-Dimethyl-8-(D-ribityl)lumazine=>Riboflavin+5-Amino-6-(1-D-ribitylamino)uracil, EC 2.5.1.9
   2 6,7-Dimethyl-8-(D-ribityl)lumazine => Riboflavin + 5-Amino-6-(1-D-ribitylamino)uracil  (inlasmic)
   Genes: ribC
   KEGG R00066

4. ATP+Riboflavin=>ADP+FMN, EC 2.7.1.26
   ATP + Riboflavin => ADP + FMN  (inlasmic)
   Genes: mreA
   KEGG R00549

5. ATP+FMN=>Diphosphate+FAD, EC 2.7.7.2
   ATP + FMN => FAD + Diphosphate  (inlasmic)
   Genes: mreA
   KEGG R00161

Genes: ribA, ribH, mreA, ribC

Subsystem: Riboflavin metabolism